De Novo Triacylglycerol Biosynthesis TG(10:0/a-17:0/i-18:0) (SMP0108812, PW109855)

Organism: Bos taurus
Category: Metabolic
Propagated by homology from PW032902

Summary
A triglyceride (TG, triacylglycerol, TAG, or triacylglyceride) is an ester derived from glycerol and three fatty acids. Triglycerides are the main constituents of body fat in humans and other animals, as well as vegetable fat. They are also present in the blood to enable the bidirectional transference of adipose fat and blood glucose from the liver, and are a major component of human skin oils (Wikipedia). De novo biosynthesis of triglycerides is also known as the phosphatidic acid pathway, and it is mainly associated with the liver and adipose tissue. All membrane-localized enzymes are coloured dark green in the image. First, dihydroxyacetone phosphate (or glycerone phosphate) from glycolysis is used by the cytosolic enzyme glycerol-3-phosphate dehydrogenase [NAD(+)] to synthesize sn-glycerol 3-phosphate. Second, the mitochondrial outer membrane enzyme glycerol-3-phosphate acyltransferase esterifies an acyl-group to the sn-1 position of sn-glycerol 3-phosphate to form 1-acyl-sn-glycerol 3-phosphate (lysophosphatidic acid or LPA). The next three steps are localized to the endoplasmic reticulum membrane. The enzyme 1-acyl-sn-glycerol-3-phosphate acyltransferase converts LPA into phosphatidic acid (1,2-diacyl-sn-glycerol 3-phosphate) by esterifying an acyl-group to the sn-2 position of the glycerol backbone. Next, magnesium-dependent phosphatidate phosphatase catalyzes the conversion of phosphatidic acid into diacylglycerol. Last, the enzyme diacylglycerol O-acyltransferase synthesizes triacylglycerol from diacylglycerol and a fatty acyl-CoA.

Reactions
1. NADH + Dihydroxyacetone phosphate + Hydrogen Ion => NAD + Glycerol 3-phosphate; catalysed by Glycerol-3-phosphate dehydrogenase [NAD(+)], cytoplasmic (GPD1)
2. Decanoyl-CoA + Glycerol 3-phosphate => Coenzyme A + LPA(10:0/0:0); catalysed by Dihydroxyacetone phosphate acyltransferase (GNPAT)
3. Transport: LPA(10:0/0:0) [Mitochondrial Outer Membrane] => LPA(10:0/0:0) [Endoplasmic Reticulum Membrane]
4. Anteisoheptadecanoyl-CoA + LPA(10:0/0:0) => Coenzyme A + PA(10:0/a-17:0); catalysed by 1-acyl-sn-glycerol-3-phosphate acyltransferase alpha (AGPAT1)
5. PA(10:0/a-17:0) + Water => DG(10:0/a-17:0/0:0) + Phosphate; catalysed by Lipin 1 (LPIN1)
6. Isooctadecanoyl-CoA + DG(10:0/a-17:0/0:0) => Coenzyme A + TG(10:0/a-17:0/i-18:0); catalysed by Diacylglycerol O-acyltransferase 1 (DGAT1)

Linked pathways
Glycolysis via Dihydroxyacetone phosphate

Proteins
Glycerol-3-phosphate dehydrogenase [NAD(+)], cytoplasmic (GPD1, Q5EA88); Dihydroxyacetone phosphate acyltransferase (GNPAT, A4IF87); Lipin 1 (LPIN1, E1BPE8); Diacylglycerol O-acyltransferase 1 (DGAT1, Q8MK44); 1-acyl-sn-glycerol-3-phosphate acyltransferase alpha (AGPAT1, Q95JH2)

Metabolites
Anteisoheptadecanoyl-CoA; Coenzyme A; DG(10:0/a-17:0/0:0); Decanoyl-CoA; Dihydroxyacetone phosphate; Glycerol 3-phosphate; Hydrogen Ion; Isooctadecanoyl-CoA; LPA(10:0/0:0); NAD; NADH; PA(10:0/a-17:0); Phosphate; TG(10:0/a-17:0/i-18:0); Water

References
PMID 8944226